One subsystem of Path2Models BMID000000141592, a genome-scale metabolic model of Ramlibacter tataouinensis (strain ATCC BAA-407 / DSM 14655 / LMG 21543 / TTB310): 2 reactions and 7 genes.
The model assigns no subsystems; reactions are grouped by the KEGG pathway of their KEGG reaction, so a group may be only a fragment of its pathway. Arrows are two-way because the pipeline did not curate directions.

- 2-oxoglutarate + L-tyrosine zwitterion <-> 3-(4-hydroxyphenyl)pyruvate + L-glutamate in the intracellular. L-tyrosine:2-oxoglutarate aminotransferase (EC 2.6.1.1, 2.6.1.5, 2.6.1.57, 2.6.1.9), encoded by Rta_29290 or Rta_08240 or Rta_16440 or Rta_18330 or MetaCyc_GHCU_1886_MONOMER.
- prephenate + NAD(+) <-> NADH(2-) + CO(2) + 3-(4-hydroxyphenyl)pyruvate in the intracellular. Prephenate:NAD+ oxidoreductase(decarboxylating) (EC 1.3.1.12, 1.3.1.43, 1.3.1.52), encoded by Rta_13660 or MetaCyc_GHCU_1406_MONOMER.

Subsystem: Novobiocin biosynthesis